One subsystem of AGORA2 Bacillus subtilis subsp subtilis str JH642, a genome-scale metabolic model of Bacillus subtilis subsp subtilis str JH642, version 2.01: 6 reactions and 9 genes.

reaction | equation | compartment | EC | gene rule | PMID
b-galactosidase | Water + Lactose → D-Galactose + D-glucose | cytosol | 3.2.1.23 | JH642_RS18500 or JH642_RS03995 | -
Galactokinase | ATP + D-Galactose → ADP + D-galactopyranose 1-phosphate + proton | cytosol | 2.7.1.6 | JH642_RS20600 | -
Galactose-1-Phosphate Uridylyltransferase | D-galactopyranose 1-phosphate + proton + UTP ⇌ Diphosphate + UDP-D-galactose(2-) | cytosol | 2.7.7.10, 2.7.7.64 | JH642_RS20595 | -
UDPglucose 4-Epimerase | UDPglucose ⇌ UDP-D-galactose(2-) | cytosol | 5.1.3.2 | JH642_RS20940 | -
UDPglucose-Hexose-1-Phosphate Uridylyltransferase | D-galactopyranose 1-phosphate + UDPglucose ⇌ D-Glucose 1-phosphate + UDP-D-galactose(2-) | cytosol | 2.7.7.12 | - | -
UTP-Glucose-1-Phosphate Uridylyltransferase | D-Glucose 1-phosphate + proton + UTP ⇌ Diphosphate + UDPglucose | cytosol | 2.7.7.9 | JH642_RS19280 or JH642_RS23535 or JH642_RS09990 or JH642_RS16650 | -

Genes: JH642_RS20600, JH642_RS20595, JH642_RS19280, JH642_RS23535, JH642_RS09990, JH642_RS16650, JH642_RS18500, JH642_RS03995, JH642_RS20940

Subsystem: Galactose metabolism